AGORA2 Acinetobacter baumannii NIPH 70: genome-scale metabolic model of Acinetobacter baumannii NIPH 70 (version 2.01)
AGORA2 reconstructs the metabolism of human-associated microbes: drafts from KBase/ModelSEED refined with the DEMETER pipeline (Heinken et al. 2023, PMID 36658342).

The model has 1552 reactions, 1353 metabolites and 799 genes. Metabolites by compartment: cytosol 1065, extracellular space 144, periplasm 144.

Subsystems (reactions, genes):
- Transport, periplasmatic: 306, 0
- Glycerophospholipid metabolism: 182, 26
- Exchange/demand reaction: 158, 108
- Fatty acid synthesis: 131, 27
- Nucleotide interconversion: 56, 33
- Valine, leucine, and isoleucine metabolism: 36, 42
- Cell wall biosynthesis: 34, 19
- Lipopolysaccharide biosynthesis: 30, 13
- Arginine and proline metabolism: 27, 34
- Glycolysis/gluconeogenesis: 25, 33
- Folate metabolism: 24, 23
- Citric acid cycle: 21, 22
- Glycine, serine, alanine, and threonine metabolism: 21, 24
- Methionine and cysteine metabolism: 20, 21
- Ubiquinone and other terpenoid-quinone biosynthesis: 19, 8
- NAD metabolism: 19, 19
- Reactions with no subsystem: 19, 7
- Pyruvate metabolism: 18, 24
- Peptide metabolism: 18, 6
- Phenylalanine metabolism: 18, 25
- Histidine metabolism: 17, 19
- Pentose phosphate pathway: 16, 13
- Terpenoid backbone biosynthesis: 14, 8
- Glyoxylate and dicarboxylate metabolism: 14, 15
- Purine catabolism: 13, 13
- Vitamin B12 metabolism: 13, 7
- Thiamine metabolism: 13, 14
- Vitamin B2 metabolism: 13, 13
- Purine synthesis: 12, 11
- Benzoate degradation: 11, 16
- Butanoate metabolism: 11, 20
- Tryptophan metabolism: 11, 20
- CoA synthesis: 11, 8
- Lysine metabolism: 10, 14
- Vitamin B6 metabolism: 10, 8
- Glutamate metabolism: 10, 12
- Alanine and aspartate metabolism: 10, 22
- Tyrosine metabolism: 9, 15
- Aminosugar metabolism: 9, 10
- Pyrimidine synthesis: 9, 17
- Heme synthesis: 9, 8
- Propanoate metabolism: 8, 11
- Fatty acid oxidation: 8, 10
- Sulfur metabolism: 8, 10
- Pyrimidine catabolism: 8, 5
- Glutathione metabolism: 7, 11
- Urea cycle: 7, 9
- Drug metabolism: 7, 1
- Biotin metabolism: 6, 6
- Beta-alanine metabolism: 5, 8
- Ascorbate and aldarate metabolism: 5, 4
- Unassigned: 5, 4
- Pentose and glucuronate interconversions: 4, 7
- Naphthalene degradation: 4, 2
- Others: 4, 8
- Tetrahydrobiopterin metabolism: 3, 2
- Cholesterol metabolism: 3, 2
- Fructose and mannose metabolism: 3, 4
- Nucleotide salvage pathway: 3, 2
- Inositol phosphate metabolism: 3, 1
- Nitrogen metabolism: 3, 2
- ROS detoxification: 3, 9
- Polycyclic aromatic hydrocarbon degradation: 2, 1
- Nucleotide sugar metabolism: 2, 2
- Galactose metabolism: 2, 3
- tRNA Charging: 2, 2
- Starch and sucrose metabolism: 2, 2
- Carbon fixation pathways in prokaryotes: 1, 5
- Aminobenzoate degradation: 1, 3
- Phosphonate and phosphinate metabolism: 1, 1
- Miscellaneous: 1, 2
- Biosynthesis of siderophore group nonribosomal peptides: 1, 1
- Transport, extracellular: 1, 1
- Aminophosphonate metabolism: 1, 1
- Oxidative phosphorylation: 1, 1